A KEGG organism pathway
Organism: Paenibacillus polymyxa E681 (Prokaryotes > Bacteria > Bacilli > Paenibacillus)
Projected from a reference pathway through KEGG orthologs, so not all of it need apply to this organism.

Genes:
* PPE_00041: transcription-repair coupling factor [K03723; EC 5.6.2.4]
* uvrA (PPE_04348): excinuclease ABC subunit A [K03701]
* PPE_04349: excinuclease ABC subunit B [K03702]
* PPE_03875: excinuclease ABC subunit C [K03703]
* PPE_00559: DNA helicase [K03657; EC 5.6.2.4]
* PPE_01790: helicase [K03657; EC 5.6.2.4]
* PPE_03592: helicase UvrD [K03657; EC 5.6.2.4]
* PPE_04198: DNA helicase [K03657; EC 5.6.2.4]
* PPE_04320: ATP-dependent DNA helicase PcrA [K03657; EC 5.6.2.4]
* PPE_01596: DNA polymerase I [K02335; EC 2.7.7.7]
* PPE_04319: NAD-dependent DNA ligase LigA [K01972; EC 6.5.1.2]
* PPE_02937: helicase [K10843; EC 5.6.2.4]

Name of this pathway: Nucleotide excision repair - Paenibacillus polymyxa E681
KEGG pathway ppy03420
Class: Genetic Information Processing > Replication and repair
